A KEGG organism pathway
Organism: Arthrobacter sp. UKPF54-2 (Prokaryotes > Bacteria > Actinomycetota > Arthrobacter)
Projected from a reference pathway through KEGG orthologs, so not all of it need apply to this organism.
Only part of this genome's gene assignments is listed here.

[Reactions]
* Sulfate => Adenylyl sulfate. ATP + Sulfate <=> Diphosphate + Adenylyl sulfate (R00529, EC 2.7.7.4). Catalysed by sulfate adenylyltransferase subunit 1: E7Y32_08655; sulfate adenylyltransferase subunit 2: cysD (E7Y32_08650).

[Other genes on the map]
* asd (E7Y32_09010): aspartate-semialdehyde dehydrogenase [K00133; EC 1.2.1.11]

This pathway is Monobactam biosynthesis - Arthrobacter sp. UKPF54-2.
KEGG pathway artu00261
Class: Metabolism > Biosynthesis of other secondary metabolites
